A KEGG organism pathway
Organism: Dendrobium catenatum (Eukaryotes > Plants > Monocots > Orchid family)
Genes are placed on KEGG's reference pathway by orthology. The organism may not use every step.

Reaction sequence 1:
Step 1: Nitrate => Nitrite. Nitrite + NAD+ + H2O <=> Nitrate + NADH + H+ (R00794, EC 1.7.1.1, 1.7.1.2). Catalysed by nitrate reductase (NAD(P)H): 110097032. Alternatively: Nitrite + NADP+ + H2O <=> Nitrate + NADPH + H+ (R00796, EC 1.7.1.2, 1.7.1.3). Catalysed by nitrate reductase (NAD(P)H): 110097032.
Step 2: Nitrite => Ammonia. Ammonia + 2 H2O + 6 Oxidized ferredoxin <=> Nitrite + 6 Reduced ferredoxin + 6 H+ (R00790, EC 1.7.7.1). Catalysed by ferredoxin-nitrite reductase: 110092533.

The pathway described above: Nitrogen cycle - Dendrobium catenatum
KEGG pathway dct01310
Class: Pathway map

This map is essentially the same as map00910 Nitrogen metabolism, but an emphasis here is how chemical compounds are transformed as a biogeochemical cycle and how different microorganisms are involved in specific transformation processes represented by KEGG module M numbers. They include: nitrogen fixation of converting atmospheric nitrogen to ammonia by diazotrophs, such as Rhizobium and Klebsiella, nitrification or oxidation of ammonia to nitrite and nitrate by denitrifying bacteria, such as Nitrosospira, denitrification or reduction of nitrate ultimately to molecular nitrogen by denitrifying bacteria, such as Pseudomonas, dissimilatory nitrate reduction from nitrate to ammonia by many bacteria including Enterobacteria, and annamox or anaerobic ammonium oxidation for conversion of nitrite and ammonium ion directly to molecular nitrogen by certain Planctomycetota. In the nitrogen cycle, eukaryotes are involved only in the energy-consuming assimilatory nitrate reduction. More details of organism groups responsible for each transformation step can be viewed from Taxonomy mapping.

Modules complete in this genome:
* Assimilatory nitrate reduction, nitrate => ammonia (M00531)
